A KEGG organism pathway
Organism: Desulfocapsa sulfexigens (Prokaryotes > Bacteria > Thermodesulfobacteriota > Desulfocapsa)
Derived from the reference map by orthology, which does not show that the pathway is active here.

## Reaction sequence 1 (genes listed for only part of it)
1. AMP => IMP. Reaction R00181. No gene is listed for this step.
2. IMP => Inosine. IMP + H2O <=> Inosine + Orthophosphate (R01126, EC 3.1.3.5, 3.1.3.-). Catalysed by 5'/3'-nucleotidase: UWK_01410; 5'-nucleotidase / UDP-sugar diphosphatase: UWK_01678; GMP/IMP 5'-nucleotidase: UWK_01603.
3. From the substrate of step 1: AMP => Adenosine. AMP + H2O <=> Adenosine + Orthophosphate (R00183, EC 3.1.3.5). Catalysed by 5'/3'-nucleotidase: UWK_01410; 5'-nucleotidase / UDP-sugar diphosphatase: UWK_01678.
4. Adenosine => Inosine. Adenosine + H2O <=> Inosine + Ammonia (R01560, EC 3.5.4.4). Catalysed by purine-nucleoside/S-methyl-5'-thioadenosine phosphorylase / adenosine deaminase: UWK_01172.
5. Inosine <=> Hypoxanthine. Inosine + Orthophosphate <=> Hypoxanthine + alpha-D-Ribose 1-phosphate (R01863, EC 2.4.2.1). Catalysed by purine-nucleoside phosphorylase: UWK_00024; purine-nucleoside/S-methyl-5'-thioadenosine phosphorylase / adenosine deaminase: UWK_01172; purine/pyrimidine-nucleoside phosphorylase: UWK_00289.
6. Hypoxanthine => Xanthine. Hypoxanthine + NAD+ + H2O <=> Xanthine + NADH + H+ (R01768, EC 1.17.1.4). Catalysed by xanthine dehydrogenase molybdenum-binding subunit: UWK_01315; xanthine dehydrogenase FAD-binding subunit: UWK_01316; xanthine dehydrogenase iron-sulfur-binding subunit: UWK_01317.
7. Xanthine => Urate. Xanthine + NAD+ + H2O <=> Urate + NADH + H+ (R02103, EC 1.17.1.4). Catalysed by xanthine dehydrogenase molybdenum-binding subunit: UWK_01315; xanthine dehydrogenase FAD-binding subunit: UWK_01316; xanthine dehydrogenase iron-sulfur-binding subunit: UWK_01317.

## Reaction sequence 2
1. GMP => Guanosine. GMP + H2O <=> Guanosine + Orthophosphate (R01227, EC 3.1.3.5, 3.1.3.-). Catalysed by 5'/3'-nucleotidase: UWK_01410; 5'-nucleotidase / UDP-sugar diphosphatase: UWK_01678; GMP/IMP 5'-nucleotidase: UWK_01603.
2. Guanosine <=> Guanine. Guanosine + Orthophosphate <=> Guanine + alpha-D-Ribose 1-phosphate (R02147, EC 2.4.2.1). Catalysed by purine-nucleoside phosphorylase: UWK_00024; purine-nucleoside/S-methyl-5'-thioadenosine phosphorylase / adenosine deaminase: UWK_01172; purine/pyrimidine-nucleoside phosphorylase: UWK_00289.
3. Guanine => Xanthine. Guanine + H2O <=> Xanthine + Ammonia (R01676, EC 3.5.4.3). Catalysed by guanine deaminase: UWK_01318.
4. Xanthine => Urate. Reaction R02103 (UWK_01315, UWK_01316, UWK_01317), as in step 7 of reaction sequence 1.

## Reaction sequence 3 (genes listed for only part of it)
1. IMP => Xanthosine 5'-phosphate. IMP + NAD+ + H2O <=> Xanthosine 5'-phosphate + NADH + H+ (R01130, EC 1.1.1.205). Catalysed by IMP dehydrogenase: UWK_00509.
2. Xanthosine 5'-phosphate => GMP. ATP + Xanthosine 5'-phosphate + Ammonia <=> AMP + Diphosphate + GMP (R01230, EC 6.3.5.2). Catalysed by GMP synthase (glutamine-hydrolysing): UWK_00328, UWK_00510. Alternatively: ATP + Xanthosine 5'-phosphate + L-Glutamine + H2O <=> AMP + Diphosphate + GMP + L-Glutamate (R01231, EC 6.3.5.2). Catalysed by GMP synthase (glutamine-hydrolysing): UWK_00328, UWK_00510.
3. GMP <=> GDP. ATP + GMP <=> ADP + GDP (R00332, EC 2.7.4.8). Catalysed by guanylate kinase: UWK_02129.
4. GDP <=> GTP. Reaction R00330. No gene is listed for this step.

## Reaction sequence 4 (genes listed for only part of it)
1. UDP <=> dUDP. dUDP + Thioredoxin disulfide + H2O <=> Thioredoxin + UDP (R02018, EC 1.17.4.1). Catalysed by ribonucleoside-diphosphate reductase alpha chain: UWK_03434.
2. dUDP <=> dUTP. Reaction R02331. No gene is listed for this step.
3. dUTP => dUMP. dUTP + H2O <=> dUMP + Diphosphate (R02100, EC 3.6.1.23). Catalysed by dUTP diphosphatase: UWK_00010.
4. dUMP => dTMP. 5,10-Methylenetetrahydrofolate + dUMP + NADPH + H+ <=> Tetrahydrofolate + dTMP + NADP+ (R06613, EC 2.1.1.148). Catalysed by thymidylate synthase (FAD): UWK_02359.
5. dTMP => dTDP. ATP + dTMP <=> ADP + dTDP (R02094, EC 2.7.4.9). Catalysed by dTMP kinase: UWK_03361.
6. dTDP <=> dTTP. Reaction R02093. No gene is listed for this step.

## Reaction sequence 5 (genes listed for only part of it)
1. IMP => N6-(1,2-Dicarboxyethyl)-AMP. GTP + IMP + L-Aspartate <=> GDP + Orthophosphate + N6-(1,2-Dicarboxyethyl)-AMP (R01135, EC 6.3.4.4). Catalysed by adenylosuccinate synthase: UWK_02309.
2. N6-(1,2-Dicarboxyethyl)-AMP => AMP. N6-(1,2-Dicarboxyethyl)-AMP <=> Fumarate + AMP (R01083, EC 4.3.2.2). Catalysed by adenylosuccinate lyase: UWK_02880.
3. AMP <=> ADP. ATP + AMP <=> 2 ADP (R00127, EC 2.7.4.3). Catalysed by adenylate kinase: UWK_00454, UWK_02742.
4. ADP <=> ATP. Reaction R00331. No gene is listed for this step.

## Reaction sequence 6 (genes listed for only part of it)
1. UMP <=> UDP. ATP + UMP <=> ADP + UDP (R00158, EC 2.7.4.22). Catalysed by uridylate kinase: UWK_02078.
2. UDP <=> UTP. Reaction R00156. No gene is listed for this step.
3. UTP => CTP. ATP + UTP + Ammonia <=> ADP + Orthophosphate + CTP (R00571, EC 6.3.4.2). Catalysed by CTP synthase: UWK_00897. Alternatively: ATP + UTP + L-Glutamine + H2O <=> ADP + Orthophosphate + CTP + L-Glutamate (R00573, EC 6.3.4.2). Catalysed by CTP synthase: UWK_00897.
4. CTP <=> CDP. Reaction R00570. No gene is listed for this step.

## Further reactions
- ADP => dADP. dADP + Thioredoxin disulfide + H2O <=> Thioredoxin + ADP (R02017, EC 1.17.4.1). Catalysed by ribonucleoside-diphosphate reductase alpha chain: UWK_03434.
- GDP => dGDP. dGDP + Thioredoxin disulfide + H2O <=> GDP + Thioredoxin (R02019, EC 1.17.4.1). Catalysed by ribonucleoside-diphosphate reductase alpha chain: UWK_03434.
- CDP => dCDP. dCDP + Thioredoxin disulfide + H2O <=> Thioredoxin + CDP (R02024, EC 1.17.4.1). Catalysed by ribonucleoside-diphosphate reductase alpha chain: UWK_03434.
- Adenine => Hypoxanthine. Adenine + H2O <=> Hypoxanthine + Ammonia (R01244, EC 3.5.4.2). Catalysed by adenine deaminase: UWK_02582.
- Hypoxanthine => IMP. IMP + Diphosphate <=> Hypoxanthine + 5-Phospho-alpha-D-ribose 1-diphosphate (R01132, EC 2.4.2.8). Catalysed by hypoxanthine phosphoribosyltransferase: UWK_01754.
- dGTP => Deoxyguanosine. dGTP + H2O <=> Deoxyguanosine + Triphosphate (R01856, EC 3.1.5.1). Catalysed by dGTPase: UWK_00181, UWK_02397.
- dGMP => Deoxyguanosine. dGMP + H2O <=> Deoxyguanosine + Orthophosphate (R01968, EC 3.1.3.5). Catalysed by 5'/3'-nucleotidase: UWK_01410; 5'-nucleotidase / UDP-sugar diphosphatase: UWK_01678.
- Deoxyguanosine <=> Guanine. Deoxyguanosine + Orthophosphate <=> Guanine + 2-Deoxy-D-ribose 1-phosphate (R01969, EC 2.4.2.1). Catalysed by purine-nucleoside phosphorylase: UWK_00024.
- Guanine => GMP. GMP + Diphosphate <=> Guanine + 5-Phospho-alpha-D-ribose 1-diphosphate (R01229, EC 2.4.2.8). Catalysed by hypoxanthine phosphoribosyltransferase: UWK_01754.
- dGMP <=> dGDP. ATP + dGMP <=> ADP + dGDP (R02090, EC 2.7.4.8). Catalysed by guanylate kinase: UWK_02129.
- Uracil => UMP. UMP + Diphosphate <=> Uracil + 5-Phospho-alpha-D-ribose 1-diphosphate (R00966, EC 2.4.2.9). Catalysed by uracil phosphoribosyltransferase: UWK_03321; pyrimidine operon attenuation protein / uracil phosphoribosyltransferase: UWK_02922.
- UMP => Uridine. UMP + H2O <=> Uridine + Orthophosphate (R00963, EC 3.1.3.5). Catalysed by 5'/3'-nucleotidase: UWK_01410; 5'-nucleotidase / UDP-sugar diphosphatase: UWK_01678.
- Uridine <=> Uracil. Uridine + Orthophosphate <=> Uracil + alpha-D-Ribose 1-phosphate (R01876, EC 2.4.2.2). Catalysed by purine/pyrimidine-nucleoside phosphorylase: UWK_00289.
- CMP => Cytidine. CMP + H2O <=> Cytidine + Orthophosphate (R00511, EC 3.1.3.5). Catalysed by 5'/3'-nucleotidase: UWK_01410; 5'-nucleotidase / UDP-sugar diphosphatase: UWK_01678.
- CMP <=> CDP. ATP + CMP <=> ADP + CDP (R00512, EC 2.7.4.25). Catalysed by CMP/dCMP kinase: UWK_01075.
- Cytidine <=> Cytosine. Cytidine + Orthophosphate <=> Cytosine + alpha-D-Ribose 1-phosphate (R02296, EC 2.4.2.2). Catalysed by purine/pyrimidine-nucleoside phosphorylase: UWK_00289.
- dCMP => dUMP. dCMP + H2O <=> dUMP + Ammonia (R01663, EC 3.5.4.12). Catalysed by dCMP deaminase: UWK_03212.
- dUMP => dUDP. ATP + dUMP <=> ADP + dUDP (R02098, EC 2.7.4.9). Catalysed by dTMP kinase: UWK_03361.
- dUMP => Deoxyuridine. dUMP + H2O <=> Deoxyuridine + Orthophosphate (R02102, EC 3.1.3.5). Catalysed by 5'/3'-nucleotidase: UWK_01410; 5'-nucleotidase / UDP-sugar diphosphatase: UWK_01678.
- dCMP => Deoxycytidine. dCMP + H2O <=> Deoxycytidine + Orthophosphate (R01664, EC 3.1.3.5). Catalysed by 5'/3'-nucleotidase: UWK_01410; 5'-nucleotidase / UDP-sugar diphosphatase: UWK_01678.
- dCMP <=> dCDP. ATP + dCMP <=> ADP + dCDP (R01665, EC 2.7.4.25). Catalysed by CMP/dCMP kinase: UWK_01075.
- dTMP => Thymidine. dTMP + H2O <=> Thymidine + Orthophosphate (R01569, EC 3.1.3.5). Catalysed by 5'/3'-nucleotidase: UWK_01410; 5'-nucleotidase / UDP-sugar diphosphatase: UWK_01678.
- Thymidine <=> Thymine. Thymidine + Orthophosphate <=> Thymine + 2-Deoxy-D-ribose 1-phosphate (R01570, EC 2.4.2.2). Catalysed by purine/pyrimidine-nucleoside phosphorylase: UWK_00289.
- dTTP => dTMP. dTTP + H2O <=> dTMP + Diphosphate (R11323, EC 3.6.1.-). Catalysed by nucleoside triphosphate pyrophosphatase: UWK_00050.
- Adenosine <=> Adenine. Adenosine + Orthophosphate <=> Adenine + alpha-D-Ribose 1-phosphate (R01561, EC 2.4.2.1). Catalysed by purine-nucleoside phosphorylase: UWK_00024; purine-nucleoside/S-methyl-5'-thioadenosine phosphorylase / adenosine deaminase: UWK_01172; purine/pyrimidine-nucleoside phosphorylase: UWK_00289.
- Xanthine => Xanthosine 5'-phosphate. Xanthosine 5'-phosphate + Diphosphate <=> Xanthine + 5-Phospho-alpha-D-ribose 1-diphosphate (R02142, EC 2.4.2.8). Catalysed by hypoxanthine phosphoribosyltransferase: UWK_01754.
- Xanthosine 5'-phosphate => Xanthosine. Xanthosine 5'-phosphate + H2O <=> Xanthosine + Orthophosphate (R02719, EC 3.1.3.5). Catalysed by 5'/3'-nucleotidase: UWK_01410; 5'-nucleotidase / UDP-sugar diphosphatase: UWK_01678.
- Xanthosine <=> Xanthine. Xanthosine + Orthophosphate <=> Xanthine + alpha-D-Ribose 1-phosphate (R02297, EC 2.4.2.1). Catalysed by purine-nucleoside phosphorylase: UWK_00024; purine/pyrimidine-nucleoside phosphorylase: UWK_00289.
- UTP => UMP. UTP + H2O <=> UMP + Diphosphate (R00662, EC 3.6.1.-). Catalysed by nucleoside triphosphate pyrophosphatase: UWK_00050.
- CTP => CMP. CTP + H2O <=> CMP + Diphosphate (R00515, EC 3.6.1.-). Catalysed by nucleoside triphosphate pyrophosphatase: UWK_00050.
- XTP => Xanthosine 5'-phosphate. XTP + H2O <=> Xanthosine 5'-phosphate + Diphosphate (R02720, EC 3.6.1.66). Catalysed by XTP/dITP diphosphohydrolase: UWK_01093.
- dITP => 2'-Deoxyinosine 5'-phosphate. dITP + H2O <=> 2'-Deoxyinosine 5'-phosphate + Diphosphate (R03531, EC 3.6.1.66). Catalysed by XTP/dITP diphosphohydrolase: UWK_01093.
- 2'-Deoxyinosine 5'-phosphate => Deoxyinosine. 2'-Deoxyinosine 5'-phosphate + H2O <=> Deoxyinosine + Orthophosphate (R12958, EC 3.1.3.5). Catalysed by 5'/3'-nucleotidase: UWK_01410; 5'-nucleotidase / UDP-sugar diphosphatase: UWK_01678.
- Deoxyinosine <=> Hypoxanthine. Deoxyinosine + Orthophosphate <=> Hypoxanthine + 2-Deoxy-D-ribose 1-phosphate (R02748, EC 2.4.2.1). Catalysed by purine-nucleoside phosphorylase: UWK_00024.
- dAMP <=> dADP. ATP + dAMP <=> ADP + dADP (R01547, EC 2.7.4.3). Catalysed by adenylate kinase: UWK_00454, UWK_02742.
- dAMP => Deoxyadenosine. dAMP + H2O <=> Deoxyadenosine + Orthophosphate (R02088, EC 3.1.3.5). Catalysed by 5'/3'-nucleotidase: UWK_01410; 5'-nucleotidase / UDP-sugar diphosphatase: UWK_01678.
- Deoxyadenosine <=> Adenine. Deoxyadenosine + Orthophosphate <=> Adenine + 2-Deoxy-D-ribose 1-phosphate (R02557, EC 2.4.2.1). Catalysed by purine-nucleoside phosphorylase: UWK_00024.

Name of this pathway: Nucleotide metabolism - Desulfocapsa sulfexigens
KEGG pathway dsf01232
Class: Pathway map

## Modules complete in this genome
- Guanine ribonucleotide degradation, GMP => Urate (M00959)
- Adenine ribonucleotide degradation, AMP => Urate (M00958)
